Exchange and demand reactions in Latilactobacillus sakei
Subsystem of Lactobacillus sakei strain RI-412 (Tjmoutinho/Lactobacillus), a genome-scale metabolic model of Latilactobacillus sakei. It holds 95 reactions.

Boundary reactions, extracellular, both ways: L-methionine R-oxide; Pb; L-alanylglycine; ala-L-Thr-L; ala-L-glu-L; Salicin; Cd2+; GLUM; D-Fructose; H2O; L-Glutamate; Na+; Cu2+; H+; L-Arabinose; D-Mannitol; Cys-Gly; GLCN; L-Arginine; Ornithine; Maltose; Glycerol; Gly-Met; Phosphate; L-Methionine; Choline sulfate; Zn2+; Choline; ala-L-asp-L; Sucrose; Dulcose; Gly-Phe; L-Serine; Xylose; D-Methionine; N-Acetyl-D-glucosamine; Butyro-betaine; Gly-Cys; Ursin; XAN; Gly-Gln; Allantoin; Sorbitol; Galactose; Cytosine; Mg; D-Mannose; Thiamin; L-Lysine; BET; Gly-Tyr; fe3; Mn2+; Co2+; ARSENOBETAINE; L-Methionine S-oxide; Hg2+; Ala-Leu; gly-asp-L; D-Glucose; TRHL; D-Ribose; HYXN; crotonobetaine; gly-pro-L; Gly-Leu; BIOT; O2; gly-glu-L; Ala-Gln; Uracil; met-L-ala-L; gly-asn-L; K+; Ala-His; CELB; L-Inositol; CO2; L-Tryptophan; Folate; L-Isoleucine; ocdca; Heme; Cl-; L-Valine; Menaquinone 7; meso-2,6-Diaminopimelate; Spermidine; Ca2+; Putrescine; NADP; Riboflavin; Sulfate; CoA.

Boundary reactions, cytosol, both ways: Biomass.